# Microbial metabolism in diverse environments - Hartmannibacter diazotrophicus (part 2 of 3)
KEGG pathway hdi01120
Organism: Hartmannibacter diazotrophicus (Prokaryotes > Bacteria > Alphaproteobacteria > Hartmannibacter)
The steps and any description are KEGG's general ones. This genome's genes are matched to them by orthology.

[Further reactions]
  2-Oxoglutarate <=> L-Glutamate. L-Glutamate + NADP+ + H2O <=> 2-Oxoglutarate + Ammonia + NADPH + H+ (R00248, EC 1.4.1.13). Catalysed by glutamate synthase (NADPH) large chain: gltB_1 (HDIA_4077); glutamate synthase (NADPH) small chain: gltB_2 (HDIA_4078).
  5-Oxopentanoate <=> Glutarate. 5-Oxopentanoate + NAD+ + H2O <=> Glutarate + NADH + H+ (R02401, EC 1.2.1.20). Catalysed by succinate-semialdehyde dehydrogenase / glutarate-semialdehyde dehydrogenase: araE (HDIA_0816), gabD_1 (HDIA_1925).
  Glutaryl-CoA <=> Crotonoyl-CoA. Glutaryl-CoA + Electron-transferring flavoprotein <=> Crotonoyl-CoA + Reduced electron-transferring flavoprotein + CO2 (R02488, EC 1.3.8.6). Catalysed by glutaryl-CoA dehydrogenase: mmgC_2 (HDIA_4517).
  D-Lysine <=> 6-Amino-2-oxohexanoate (R13034). Catalysed by D-lysine oxidase: dadA (HDIA_4685).
  L-Pipecolate <=> (S)-2,3,4,5-Tetrahydropyridine-2-carboxylate. (S)-2,3,4,5-Tetrahydropyridine-2-carboxylate <=> L-Pipecolate (R08414). Catalysed by L-pipecolate oxidase: puuB_2 (HDIA_4691).
  trans-Cinnamate <=> cis-3-(3-Carboxyethenyl)-3,5-cyclohexadiene-1,2-diol. trans-Cinnamate + Oxygen + NADH + H+ <=> cis-3-(3-Carboxyethenyl)-3,5-cyclohexadiene-1,2-diol + NAD+ (R06783, EC 1.14.12.19). Catalysed by 3-phenylpropionate/trans-cinnamate dioxygenase ferredoxin reductase component: thcD (HDIA_0861); 3-phenylpropionate/trans-cinnamate dioxygenase ferredoxin component: nagAb (HDIA_1415), ndoA (HDIA_3413).
  5-Carboxy-2-pentenoyl-CoA <=> (3S)-3-Hydroxyadipyl-CoA. 5-Carboxy-2-pentenoyl-CoA + H2O <=> (3S)-3-Hydroxyadipyl-CoA (R06942, EC 4.2.1.17). Catalysed by 3-hydroxyacyl-CoA dehydrogenase / enoyl-CoA hydratase / 3-hydroxybutyryl-CoA epimerase: fadJ.
  (3S)-3-Hydroxyadipyl-CoA <=> 3-Oxoadipyl-CoA. (3S)-3-Hydroxyadipyl-CoA + NAD+ <=> 3-Oxoadipyl-CoA + NADH + H+ (R06941, EC 1.1.1.157, 1.1.1.35). Catalysed by 3-hydroxybutyryl-CoA dehydrogenase: mmgB (HDIA_4407); 3-hydroxyacyl-CoA dehydrogenase / enoyl-CoA hydratase / 3-hydroxybutyryl-CoA epimerase: fadJ.
  3-Oxoadipyl-CoA <=> Succinyl-CoA. Succinyl-CoA + Acetyl-CoA <=> CoA + 3-Oxoadipyl-CoA (R00829, EC 2.3.1.174). Catalysed by 3-oxoadipyl-CoA thiolase: paaJ (HDIA_0301).
  CO2 <=> Formylmethanofuran. Formylmethanofuran + 2 Oxidized ferredoxin + H2O <=> Methanofuran + 2 Reduced ferredoxin + CO2 + 2 H+ (R03015, EC 1.2.7.12). Catalysed by formylmethanofuran dehydrogenase subunit A: fhcA (HDIA_2305); formylmethanofuran dehydrogenase subunit C: fhcC (HDIA_2303).
  Formylmethanofuran <=> 5-Formyl-5,6,7,8-tetrahydromethanopterin. Formylmethanofuran + 5,6,7,8-Tetrahydromethanopterin <=> Methanofuran + 5-Formyl-5,6,7,8-tetrahydromethanopterin (R03390, EC 2.3.1.101). Catalysed by formylmethanofuran--tetrahydromethanopterin N-formyltransferase: fhcD (HDIA_2304).
  5-Formyl-5,6,7,8-tetrahydromethanopterin <=> 5,10-Methenyltetrahydromethanopterin. 5,10-Methenyltetrahydromethanopterin + H2O <=> 5-Formyl-5,6,7,8-tetrahydromethanopterin + H+ (R03464, EC 3.5.4.27). Catalysed by methenyltetrahydromethanopterin cyclohydrolase: mch (HDIA_2312).
  Acetate <=> Acetyl-CoA. ATP + Acetate + CoA <=> AMP + Diphosphate + Acetyl-CoA (R00235, EC 6.2.1.1). Catalysed by acetyl-CoA synthetase: acsA_1 (HDIA_3950), acsA_2 (HDIA_4338).
  Formate + Tetrahydrofolate <=> 10-Formyltetrahydrofolate. Tetrahydrofolate + Formate + ATP <=> ADP + Orthophosphate + 10-Formyltetrahydrofolate (R00943, EC 6.3.4.3). Catalysed by formate--tetrahydrofolate ligase: fhs (HDIA_1273).
  10-Formyltetrahydrofolate <=> 5,10-Methenyltetrahydrofolate. 5,10-Methenyltetrahydrofolate + H2O <=> 10-Formyltetrahydrofolate + H+ (R01655, EC 3.5.4.9). Catalysed by methylenetetrahydrofolate dehydrogenase (NADP+) / methenyltetrahydrofolate cyclohydrolase: folD (HDIA_3045).
  5,10-Methenyltetrahydrofolate <=> 5,10-Methylenetetrahydrofolate. 5,10-Methylenetetrahydrofolate + NADP+ <=> 5,10-Methenyltetrahydrofolate + NADPH (R01220, EC 1.5.1.5). Catalysed by methylenetetrahydrofolate dehydrogenase (NADP+) / methenyltetrahydrofolate cyclohydrolase: folD.
  5,10-Methylenetetrahydrofolate <=> 5-Methyltetrahydrofolate. 5-Methyltetrahydrofolate + NAD+ <=> 5,10-Methylenetetrahydrofolate + NADH + H+ (R07168, EC 1.5.1.54). Catalysed by methylenetetrahydrofolate reductase (NADH): metF (HDIA_4182).
  5-Aminopentanal <=> 5-Aminopentanoate. 5-Aminopentanal + NAD+ + H2O <=> 5-Aminopentanoate + NADH + H+ (R12215, EC 1.2.1.19). Catalysed by aminobutyraldehyde dehydrogenase: prr (HDIA_4501).
  (2R)-3-Sulfolactate <=> 3-Sulfopyruvate. (2R)-3-Sulfolactate + NAD+ <=> 3-Sulfopyruvate + NADH + H+ (R07136, EC 1.1.1.37). Catalysed by malate dehydrogenase: mdh_2.
  D-Galactonate <=> 2-Dehydro-3-deoxy-D-galactonate. D-Galactonate <=> 2-Dehydro-3-deoxy-D-galactonate + H2O (R03033, EC 4.2.1.6). Catalysed by galactonate dehydratase: dgoD (HDIA_P0091).
  2-Hydroxycyclohexane-1-carbonyl-CoA <=> 2-Oxocyclohexane-1-carbonyl-CoA. 2-Hydroxycyclohexane-1-carbonyl-CoA + NAD+ <=> 2-Oxocyclohexane-1-carbonyl-CoA + NADH + H+ (R05582, EC 1.1.1.-). Catalysed by 2-hydroxycyclohexanecarboxyl-CoA dehydrogenase: fabG_4 (HDIA_0515), fabG_5 (HDIA_0516).
  3-Oxopropanoate <=> Acetyl-CoA. 3-Oxopropanoate + CoA + NAD+ <=> Acetyl-CoA + CO2 + NADH + H+ (R00705, EC 1.2.1.18, 1.2.1.27). Catalysed by malonate-semialdehyde dehydrogenase (acetylating) / methylmalonate-semialdehyde dehydrogenase: mmsA (HDIA_1464).
  3-Oxopropanoate <=> Acetyl-CoA. 3-Oxopropanoate + CoA + NADP+ <=> Acetyl-CoA + CO2 + NADPH + H+ (R00706, EC 1.2.1.18). Catalysed by malonate-semialdehyde dehydrogenase (acetylating) / methylmalonate-semialdehyde dehydrogenase: mmsA.
  6-Phospho-D-gluconate <=> 2-Dehydro-3-deoxy-6-phospho-D-gluconate. 6-Phospho-D-gluconate <=> 2-Dehydro-3-deoxy-6-phospho-D-gluconate + H2O (R02036, EC 4.2.1.12). Catalysed by phosphogluconate dehydratase: edd (HDIA_2735).
  Oxaloacetate <=> Phosphoenolpyruvate. ATP + Oxaloacetate <=> ADP + Phosphoenolpyruvate + CO2 (R00341, EC 4.1.1.49). Catalysed by phosphoenolpyruvate carboxykinase (ATP): pckA (HDIA_4744).
  2-Oxo-2,3-dihydrofuran-5-acetate <=> 3-Oxoadipate. 2-Oxo-2,3-dihydrofuran-5-acetate + H2O <=> 3-Oxoadipate (R02991, EC 3.1.1.24). Catalysed by 3-oxoadipate enol-lactonase: catD_1 (HDIA_0231), pcaD (HDIA_0295), catD_3 (HDIA_3162).
  Toluene <=> Benzyl alcohol. Benzyl alcohol + 2 Oxidized ferredoxin + H2O <=> Toluene + Oxygen + 2 Reduced ferredoxin + 2 H+ (R02550, EC 1.14.15.26, 1.14.13.-). Catalysed by toluene monooxygenase electron transfer component: carAd (HDIA_4247).
  Phthalate <=> cis-4,5-Dihydroxycyclohexa-1(6),2-diene-1,2-dicarboxylate. Phthalate + Oxygen + NADH + H+ <=> cis-4,5-Dihydroxycyclohexa-1(6),2-diene-1,2-dicarboxylate + NAD+ (R03630, EC 1.14.12.7). Catalysed by phthalate 4,5-dioxygenase: pht3 (HDIA_4250).
  4,5-Dihydroxyphthalate <=> 3,4-Dihydroxybenzoate. 4,5-Dihydroxyphthalate <=> 3,4-Dihydroxybenzoate + CO2 (R01635, EC 4.1.1.55). Catalysed by 4,5-dihydroxyphthalate decarboxylase: pht5_1 (HDIA_0359), pht5_2 (HDIA_4227).
  Methanol <=> Formaldehyde. Methanol + 2 Ferricytochrome cL <=> Formaldehyde + 2 Ferrocytochrome cL + 2 H+ (R01146, EC 1.1.2.10). Catalysed by lanthanide-dependent methanol dehydrogenase: moxF (HDIA_2042), HDIA_2631.
  Thiosulfate <=> Sulfate. Thiosulfate + 5 H2O + 8 Ferricytochrome c <=> 2 Sulfate + 8 Ferrocytochrome c + 10 H+ (R10151). Catalysed by L-cysteine S-thiosulfotransferase: HDIA_3890; L-cysteine S-thiosulfotransferase: HDIA_3893; S-sulfosulfanyl-L-cysteine sulfohydrolase: cpdB (HDIA_3889); sulfane dehydrogenase subunit SoxC: HDIA_3888; sulfur-oxidizing protein SoxY: HDIA_1474, HDIA_2040, HDIA_3892; sulfur-oxidizing protein SoxZ: HDIA_1475, HDIA_3891; S-disulfanyl-L-cysteine oxidoreductase SoxD: HDIA_3887.
  Hydrogen sulfide <=> Sulfur. Hydrogen sulfide + 2 Ferricytochrome c <=> Sulfur + 2 Ferrocytochrome c + 2 H+ (R09499, EC 1.8.2.3). Catalysed by sulfide dehydrogenase [flavocytochrome c] flavoprotein chain: fccB (HDIA_1477).
  (Z)-But-2-ene-1,2,3-tricarboxylate <=> (2S,3R)-3-Hydroxybutane-1,2,3-tricarboxylate. (2S,3R)-3-Hydroxybutane-1,2,3-tricarboxylate <=> (Z)-But-2-ene-1,2,3-tricarboxylate + H2O (R04425, EC 4.2.1.99). Catalysed by aconitate hydratase A / 2-methylisocitrate dehydratase: acnA.
  Acetaldehyde <=> Acetate. Acetaldehyde + NAD+ + H2O <=> Acetate + NADH + H+ (R00710, EC 1.2.1.3). Catalysed by aldehyde dehydrogenase (NAD+): aldA (HDIA_0219), puuC (HDIA_0813), ald_2 (HDIA_1869).
  Acetaldehyde <=> Acetate. Acetaldehyde + NADP+ + H2O <=> Acetate + NADPH + H+ (R00711, EC 1.2.1.-). Catalysed by aldehyde dehydrogenase: acoD (HDIA_4742).
  Acetylene <=> Ethylene. Acetylene + Reduced ferredoxin + 2 H+ + ATP + H2O <=> Ethylene + Oxidized ferredoxin + ADP + Orthophosphate (R05496, EC 1.18.6.1). Catalysed by nitrogenase molybdenum-iron protein alpha chain: nifD (HDIA_4342); nitrogenase iron protein NifH: nifH (HDIA_4343); nitrogenase molybdenum-iron protein beta chain: nifK1 (HDIA_4341).
  Glycolate <=> Glyoxylate. Glycolate + NADP+ <=> Glyoxylate + NADPH + H+ (R00465, EC 1.1.1.79). Catalysed by glyoxylate/hydroxypyruvate reductase: ghrA_1, ghrA_2.
  Glycolate <=> Glyoxylate. Glycolate + Oxygen <=> Glyoxylate + Hydrogen peroxide (R00475, EC 1.1.3.15). Catalysed by glycolate dehydrogenase FAD-linked subunit: HDIA_1056; glycolate dehydrogenase FAD-binding subunit: HDIA_1057; glycolate dehydrogenase iron-sulfur subunit: lutA (HDIA_1058).
  Glycolate <=> Glyoxylate. Glycolate + Acceptor <=> Glyoxylate + Reduced acceptor (R00476, EC 1.1.99.14). Catalysed by glycolate dehydrogenase FAD-linked subunit: HDIA_1056; glycolate dehydrogenase FAD-binding subunit: HDIA_1057; glycolate dehydrogenase iron-sulfur subunit: lutA.
  Glycolate <=> Glyoxylate. Glycolate + NAD+ <=> Glyoxylate + NADH + H+ (R00717, EC 1.1.1.26). Catalysed by glyoxylate reductase: HDIA_3757.
  Succinate <=> Succinyl-CoA. Succinyl-CoA + Acetate <=> Acetyl-CoA + Succinate (R10343, EC 2.8.3.18). Catalysed by succinyl-CoA:acetate CoA-transferase: cat1 (HDIA_2399).
  Pyruvate <=> Phosphoenolpyruvate. ATP + Pyruvate <=> ADP + Phosphoenolpyruvate (R00200, EC 2.7.1.40). Catalysed by pyruvate kinase: ttuE (HDIA_3688).
  Phosphonoacetaldehyde <=> Acetaldehyde. Phosphonoacetaldehyde + H2O <=> Acetaldehyde + Orthophosphate (R00747, EC 3.11.1.1). Catalysed by phosphonoacetaldehyde hydrolase: phnX (HDIA_3284).
  Pyruvate <=> Acetyl-CoA. Pyruvate + CoA + NAD+ <=> Acetyl-CoA + CO2 + NADH + H+ (R00209, EC 1.2.1.104). Catalysed by pyruvate dehydrogenase E1 component subunit alpha: acoA (HDIA_1537); pyruvate dehydrogenase E1 component subunit beta: bfmBAB (HDIA_1538); pyruvate dehydrogenase E1 component: aceE (HDIA_3882); dihydrolipoyl dehydrogenase: lpdC (HDIA_1541), lpd3 (HDIA_4725); pyruvate dehydrogenase E2 component (dihydrolipoyllysine-residue acetyltransferase): pdhC (HDIA_1539).
  Succinate semialdehyde <=> Succinate. Succinate semialdehyde + NAD+ + H2O <=> Succinate + NADH + H+ (R00713, EC 1.2.1.16). Catalysed by succinate-semialdehyde dehydrogenase / glutarate-semialdehyde dehydrogenase: araE, gabD_1.
  Succinate semialdehyde <=> Succinate. Succinate semialdehyde + NADP+ + H2O <=> Succinate + NADPH + H+ (R00714, EC 1.2.1.16, 1.2.1.79). Catalysed by succinate-semialdehyde dehydrogenase / glutarate-semialdehyde dehydrogenase: araE, gabD_1.
  (S)-3-Hydroxybutanoyl-CoA <=> Acetoacetyl-CoA. (S)-3-Hydroxybutanoyl-CoA + NADP+ <=> Acetoacetyl-CoA + NADPH + H+ (R01976, EC 1.1.1.157). Catalysed by 3-hydroxybutyryl-CoA dehydrogenase: mmgB.
  L-Glutamate <=> L-Glutamine. 2 L-Glutamate + NADP+ <=> L-Glutamine + 2-Oxoglutarate + NADPH + H+ (R00114, EC 1.4.1.13). Catalysed by glutamate synthase (NADPH) large chain: gltB_1; glutamate synthase (NADPH) small chain: gltB_2.
  L-Glutamate <=> 2-Oxoglutarate. L-Glutamate + NAD+ + H2O <=> 2-Oxoglutarate + Ammonia + NADH + H+ (R00243, EC 1.4.1.2). Catalysed by glutamate dehydrogenase: gdhB (HDIA_4309).
  2-Oxoglutarate <=> Succinyl-CoA. 2-Oxoglutarate + CoA + NAD+ <=> Succinyl-CoA + CO2 + NADH + H+ (R08549, EC 1.2.1.105). Catalysed by 2-oxoglutarate dehydrogenase E1 component: sucA (HDIA_4728); dihydrolipoyl dehydrogenase: lpdC, lpd3; 2-oxoglutarate dehydrogenase E2 component (dihydrolipoamide succinyltransferase): sucB (HDIA_4727).
  4-Aminobutanoate <=> Succinate semialdehyde. 4-Aminobutanoate + Pyruvate <=> Succinate semialdehyde + L-Alanine (R10178, EC 2.6.1.96). Catalysed by 4-aminobutyrate---pyruvate transaminase: bioA_2 (HDIA_1218).
  L-Glutamate <=> L-Glutamyl-tRNA(Glu). tRNA(Glu) + L-Glutamate + ATP <=> L-Glutamyl-tRNA(Glu) + Diphosphate + AMP (R05578, EC 6.1.1.17). Catalysed by glutamyl-tRNA synthetase: gltX_1 (HDIA_1410), gltX_2 (HDIA_2605).
  (S)-4-Amino-5-oxopentanoate <=> 5-Aminolevulinate. 5-Aminolevulinate <=> (S)-4-Amino-5-oxopentanoate (R02272, EC 5.4.3.8). Catalysed by glutamate-1-semialdehyde 2,1-aminomutase: hemL2 (HDIA_0545).
  5-Aminolevulinate <=> Porphobilinogen. 2 5-Aminolevulinate <=> Porphobilinogen + 2 H2O (R00036, EC 4.2.1.24). Catalysed by porphobilinogen synthase: hemB (HDIA_2600).
  Porphobilinogen <=> Hydroxymethylbilane. 4 Porphobilinogen + H2O <=> Hydroxymethylbilane + 4 Ammonia (R00084, EC 2.5.1.61). Catalysed by hydroxymethylbilane synthase: hemC (HDIA_0335).
  Hydroxymethylbilane <=> Uroporphyrinogen III. Hydroxymethylbilane <=> Uroporphyrinogen III + H2O (R03165, EC 4.2.1.75). Catalysed by uroporphyrinogen-III synthase: hemD (HDIA_0336).
  Uroporphyrinogen III <=> Precorrin 2. 2 S-Adenosyl-L-methionine + Uroporphyrinogen III <=> 2 S-Adenosyl-L-homocysteine + Precorrin 2 (R03194, EC 2.1.1.107). Catalysed by uroporphyrin-III C-methyltransferase / precorrin-2 dehydrogenase / sirohydrochlorin ferrochelatase: cysG (HDIA_2371).
  Precorrin 2 <=> Sirohydrochlorin. Precorrin 2 + NAD+ <=> Sirohydrochlorin + NADH + H+ (R03947, EC 1.3.1.76). Catalysed by uroporphyrin-III C-methyltransferase / precorrin-2 dehydrogenase / sirohydrochlorin ferrochelatase: cysG.
  3-Phospho-D-glycerate <=> 3-Phosphonooxypyruvate. 3-Phospho-D-glycerate + NAD+ <=> 3-Phosphonooxypyruvate + NADH + H+ (R01513, EC 1.1.1.95). Catalysed by D-3-phosphoglycerate dehydrogenase / 2-oxoglutarate reductase: serA (HDIA_3593).
  D-Ribose 5-phosphate <=> 5-Phospho-alpha-D-ribose 1-diphosphate. ATP + D-Ribose 5-phosphate <=> AMP + 5-Phospho-alpha-D-ribose 1-diphosphate (R01049, EC 2.7.6.1). Catalysed by ribose-phosphate pyrophosphokinase: prs (HDIA_3525).
  L-Lysine <=> N6-Hydroxy-L-lysine. L-Lysine + Oxygen + NADPH + H+ <=> N6-Hydroxy-L-lysine + NADP+ + H2O (R00448, EC 1.14.13.59). Catalysed by lysine N6-hydroxylase: iucD (HDIA_3128).
  N6-Hydroxy-L-lysine <=> N6-Acetyl-N6-hydroxy-L-lysine. Acetyl-CoA + N6-Hydroxy-L-lysine <=> CoA + N6-Acetyl-N6-hydroxy-L-lysine (R03168, EC 2.3.1.102). Catalysed by acetyl CoA:N6-hydroxylysine acetyl transferase: iucB (HDIA_3130).
  D-Lysine <=> 6-Amino-2-oxohexanoate. D-Lysine + 2-Oxo acid <=> 6-Amino-2-oxohexanoate + D-Amino acid (R02851, EC 2.6.1.21). Catalysed by D-alanine transaminase: dat_2 (HDIA_4706).
  L-Serine <=> O-Acetyl-L-serine. L-Serine + Acetyl-CoA <=> O-Acetyl-L-serine + CoA (R00586, EC 2.3.1.30). Catalysed by serine O-acetyltransferase: cysE_1 (HDIA_0315), cysE_3 (HDIA_2053).
  Hydrogen sulfide + O-Acetyl-L-serine <=> Acetate + L-Cysteine. O-Acetyl-L-serine + Hydrogen sulfide <=> L-Cysteine + Acetate (R00897, EC 2.5.1.47). Catalysed by cysteine synthase: cysK1 (HDIA_0184), cysK_1 (HDIA_1561), cysK_2 (HDIA_2173).
  L-Serine <=> 5,10-Methylenetetrahydromethanopterin. L-Serine + 5,6,7,8-Tetrahydromethanopterin <=> 5,10-Methylenetetrahydromethanopterin + Glycine + H2O (R09099, EC 2.1.2.1). Catalysed by glycine hydroxymethyltransferase: glyA1_1, glyA1_2.
  5,10-Methylenetetrahydromethanopterin <=> 5,10-Methenyltetrahydromethanopterin. 5,10-Methylenetetrahydromethanopterin + NADP+ <=> 5,10-Methenyltetrahydromethanopterin + NADPH (R08059, EC 1.5.1.-). Catalysed by methylene-tetrahydromethanopterin dehydrogenase: mtdB (HDIA_2310).
  2-Phospho-D-glycerate <=> 3-Phospho-D-glycerate (R01518, EC 5.4.2.11). Catalysed by 2,3-bisphosphoglycerate-dependent phosphoglycerate mutase: gpmA_1 (HDIA_0610).
  alpha-D-Glucose 6-phosphate <=> beta-D-Fructose 6-phosphate (R02740, EC 5.3.1.9). Catalysed by glucose-6-phosphate isomerase: pgi.
  3-Fumarylpyruvate <=> Fumarate + Pyruvate. 3-Fumarylpyruvate + H2O <=> Fumarate + Pyruvate (R01085, EC 3.7.1.20). Catalysed by fumarylpyruvate hydrolase: nagK (HDIA_0385).
  3,4-Dihydroxybenzoate <=> 3-Carboxy-cis,cis-muconate. 3,4-Dihydroxybenzoate + Oxygen <=> 3-Carboxy-cis,cis-muconate (R01631, EC 1.13.11.3). Catalysed by protocatechuate 3,4-dioxygenase, alpha subunit: pcaG (HDIA_0298); protocatechuate 3,4-dioxygenase, beta subunit: pcaH (HDIA_0297).
  Formate <=> CO2. Formate + NAD+ <=> H+ + CO2 + NADH (R00519, EC 1.17.1.9). Catalysed by formate dehydrogenase major subunit: HDIA_0959, fdnG (HDIA_1757), HDIA_1768; formate dehydrogenase iron-sulfur subunit: hndC (HDIA_0958), fdhB1 (HDIA_1756); formate dehydrogenase subunit delta: HDIA_0961; formate dehydrogenase subunit gamma: hndA (HDIA_0957), fdoI (HDIA_1755); formate dehydrogenase beta subunit: nuoF (HDIA_1767).
  4-Hydroxybenzoate <=> 3,4-Dihydroxybenzoate. 4-Hydroxybenzoate + Oxygen + NADPH + H+ <=> 3,4-Dihydroxybenzoate + NADP+ + H2O (R01298, EC 1.14.13.2). Catalysed by p-hydroxybenzoate 3-monooxygenase: pobA (HDIA_0292).
  2,3-Dihydroxytoluene <=> 2-Hydroxy-6-keto-2,4-heptadienoate. 2,3-Dihydroxytoluene + Oxygen <=> 2-Hydroxy-6-keto-2,4-heptadienoate (R04089, EC 1.13.11.2). Catalysed by catechol 2,3-dioxygenase: catE.
  Formylmethanofuran <=> Formate. Formylmethanofuran + H2O <=> Formate + Methanofuran (R08060, EC 1.2.7.12). Catalysed by formylmethanofuran dehydrogenase subunit A: fhcA; formylmethanofuran dehydrogenase subunit C: fhcC.
  6-Hydroxynicotinate <=> 6-Oxo-1,4,5,6-tetrahydronicotinate. 6-Hydroxynicotinate + Reduced ferredoxin <=> 6-Oxo-1,4,5,6-tetrahydronicotinate + Oxidized ferredoxin (R03164, EC 1.3.7.1). Catalysed by 6-hydroxynicotinate reductase: Hnr (HDIA_4444).
  6-Oxo-1,4,5,6-tetrahydronicotinate <=> 2-Formylglutarate. 6-Oxo-1,4,5,6-tetrahydronicotinate + 2 H2O <=> 2-Formylglutarate + Ammonia (R07984, EC 3.5.2.18). Catalysed by enamidase: Ena (HDIA_4511).
  Formaldehyde <=> 5,10-Methylenetetrahydromethanopterin. 5,6,7,8-Tetrahydromethanopterin + Formaldehyde <=> 5,10-Methylenetetrahydromethanopterin + H2O (R08058, EC 4.2.1.147). Catalysed by 5,6,7,8-tetrahydromethanopterin hydro-lyase: fae_1 (HDIA_0174), fae_2 (HDIA_2315), fae_3 (HDIA_3044).
  Methylamine <=> N-Methyl-L-glutamate. Methylamine + L-Glutamate <=> Ammonia + N-Methyl-L-glutamate (R01586, EC 2.1.1.21). Catalysed by methylamine---glutamate N-methyltransferase subunit A: glmS (HDIA_3401); methylamine---glutamate N-methyltransferase subunit B: HDIA_3400; methylamine---glutamate N-methyltransferase subunit C: gltA_2 (HDIA_3399).
  N-Methyl-L-glutamate <=> Formaldehyde. N-Methyl-L-glutamate + Acceptor + H2O <=> L-Glutamate + Formaldehyde + Reduced acceptor (R00609, EC 1.5.99.5). Catalysed by methylglutamate dehydrogenase subunit A: soxB_2 (HDIA_3402); methylglutamate dehydrogenase subunit B: HDIA_3403; methylglutamate dehydrogenase subunit C: gcvT_3 (HDIA_3404); methylglutamate dehydrogenase subunit D: HDIA_3405.
  Toluene <=> 3-Cresol. Toluene + Oxygen + NADPH + H+ <=> 3-Cresol + NADP+ + H2O (R03562, EC 1.14.13.-). Catalysed by toluene monooxygenase electron transfer component: carAd.
  Toluene <=> 4-Cresol. Toluene + NADH + H+ + Oxygen <=> 4-Cresol + NAD+ + H2O (R05666, EC 1.14.13.236). Catalysed by toluene monooxygenase electron transfer component: carAd.
  D-Gluconic acid <=> 6-Phospho-D-gluconate. ATP + D-Gluconic acid <=> ADP + 6-Phospho-D-gluconate (R01737, EC 2.7.1.12). Catalysed by gluconokinase: gntK_1 (HDIA_0953), gntK_2 (HDIA_1434).
  D-Gluconic acid <=> 2-Keto-D-gluconic acid. D-Gluconic acid + FAD <=> 2-Keto-D-gluconic acid + FADH2 (R01741, EC 1.1.99.3). Catalysed by gluconate 2-dehydrogenase (acceptor) , cytochrome c subunit: adhB_2 (HDIA_P0070).
  2-Dehydro-3-deoxy-D-gluconate <=> (4S)-4,6-Dihydroxy-2,5-dioxohexanoate. 2-Dehydro-3-deoxy-D-gluconate + NAD+ <=> (4S)-4,6-Dihydroxy-2,5-dioxohexanoate + NADH + H+ (R01542, EC 1.1.1.127). Catalysed by 2-dehydro-3-deoxy-D-gluconate 5-dehydrogenase: kduD_4 (HDIA_4608).
  L-Aspartate 4-semialdehyde <=> (2S,4S)-4-Hydroxy-2,3,4,5-tetrahydrodipicolinate. L-Aspartate 4-semialdehyde + Pyruvate <=> (2S,4S)-4-Hydroxy-2,3,4,5-tetrahydrodipicolinate + H2O (R10147, EC 4.3.3.7). Catalysed by 4-hydroxy-tetrahydrodipicolinate synthase: dapAL (HDIA_0811), dapA_1 (HDIA_1360), dapA_2 (HDIA_3938).
  5-Hydroxyectoine <=> (2S,3S)-2-Acetamido-3-hydroxy-4-aminobutyrate. 5-Hydroxyectoine + H2O <=> (2S,3S)-2-Acetamido-3-hydroxy-4-aminobutyrate (R13638, EC 3.5.4.44). Catalysed by ectoine hydrolase: HDIA_2075.
  3-Hydroxypimeloyl-CoA <=> 3-Oxopimeloyl-CoA. 3-Hydroxypimeloyl-CoA + NAD+ <=> 3-Oxopimeloyl-CoA + NADH + H+ (R05305, EC 1.1.1.35). Catalysed by 3-hydroxyacyl-CoA dehydrogenase / enoyl-CoA hydratase / 3-hydroxybutyryl-CoA epimerase: fadJ.
  Xanthine <=> Urate. Xanthine + NAD+ + H2O <=> Urate + NADH + H+ (R02103, EC 1.17.1.4). Catalysed by xanthine dehydrogenase YagR molybdenum-binding subunit: xdhA (HDIA_0390); xanthine dehydrogenase YagS FAD-binding subunit: hcrB (HDIA_0391); xanthine dehydrogenase small subunit: hcrC (HDIA_2943); xanthine dehydrogenase large subunit: mop (HDIA_2942); xanthine dehydrogenase YagT iron-sulfur-binding subunit: coxS (HDIA_0392).
  5-Hydroxyisourate <=> 5-Hydroxy-2-oxo-4-ureido-2,5-dihydro-1H-imidazole-5-carboxylate. 5-Hydroxyisourate + H2O <=> 5-Hydroxy-2-oxo-4-ureido-2,5-dihydro-1H-imidazole-5-carboxylate (R06601, EC 3.5.2.17). Catalysed by 5-hydroxyisourate hydrolase: pucM (HDIA_2944).
  (S)-Allantoin <=> Allantoate. (S)-Allantoin + H2O <=> Allantoate (R02425, EC 3.5.2.5). Catalysed by allantoinase: HDIA_2438.
  Urea <=> HCO3- + Ammonia. Urea + 2 H2O <=> HCO3- + 2 Ammonia (R13420, EC 3.5.1.5). Catalysed by urease subunit alpha: ureC1 (HDIA_4382); urease subunit beta: ureB1 (HDIA_4379); urease subunit gamma: ureA (HDIA_4378).
  Ammonia <=> L-Glutamine. ATP + L-Glutamate + Ammonia <=> ADP + Orthophosphate + L-Glutamine (R00253, EC 6.3.1.2). Catalysed by glutamine synthetase: puuA_1 (HDIA_0544), puuA_2 (HDIA_0933), puuA_3 (HDIA_0935), glnII (HDIA_0976), puuA_4 (HDIA_2705), glnA2 (HDIA_3028).
  Allantoate <=> (S)-Ureidoglycine. Allantoate + H2O <=> (S)-Ureidoglycine + Ammonia + CO2 (R02423, EC 3.5.3.9). Catalysed by allantoate deiminase: amaB_2 (HDIA_2934).
  (S)-Allantoin <=> (R)(-)-Allantoin (R03925, EC 5.1.99.3). Catalysed by allantoin racemase: HDIA_1496, HDIA_3104, HDIA_3286, HDIA_3560.
  Urate <=> 5-Hydroxyisourate. Urate + NADH + H+ + Oxygen <=> 5-Hydroxyisourate + NAD+ + H2O (R09514, EC 1.14.13.113). Catalysed by FAD-dependent urate hydroxylase: HDIA_0374.
  Acrylic acid <=> Propenoyl-CoA. Acetyl-CoA + Acrylic acid <=> Acetate + Propenoyl-CoA (R05509, EC 2.8.3.12). Catalysed by glutaconate CoA-transferase, subunit A: catI (HDIA_0299); glutaconate CoA-transferase, subunit B: catJ (HDIA_0300).
  Acrylic acid <=> Acrylamide. Acrylic acid + Ammonia <=> Acrylamide + H2O (R05551, EC 3.5.1.4). Catalysed by amidase: nylA_1 (HDIA_0237), gatA_5 (HDIA_3085), gatA_6 (HDIA_3260), gatA_7 (HDIA_3589), nylA_2 (HDIA_3694).
  Acrylamide <=> Acrylonitrile. Acrylamide <=> Acrylonitrile + H2O (R05379, EC 4.2.1.84). Catalysed by nitrile hydratase subunit alpha: nhhA (HDIA_2652), HDIA_3230; nitrile hydratase subunit beta: nthB (HDIA_2651), HDIA_3229.
